AGORA2 Prevotella pleuritidis JCM 14110: Phenylalanine metabolism
Organism: Prevotella pleuritidis JCM 14110
8 reactions and 7 genes.
Reactions are grouped by the subsystem they have in other AGORA2 strains.

reaction | equation | compartment | EC | gene rule | PMID
chorismate mutase | chorismate => Prephenate | cytoplasm | 5.4.99.5 | - | -
L-arogenate:2-oxoglutarate aminotransferase | L-Arogenate + Oxaloacetate <=> L-aspartate + Prephenate | cytoplasm | 2.6.1.57 | JCM14110_RS07325 | -
3-deoxy-D-arabino-heptulosonate 7-phosphate synthetase | D-Erythrose 4-phosphate + Water + Phosphoenolpyruvate => 2-Dehydro-3-deoxy-D-arabino-heptonate 7-phosphate + hydrogenphosphate | cytoplasm | 4.1.2.15 | JCM14110_RS05885 and unknown genes | -
3-dehydroquinate synthase | 2-Dehydro-3-deoxy-D-arabino-heptonate 7-phosphate => 3-Dehydroquinate + hydrogenphosphate | cytoplasm | 4.2.3.4 | JCM14110_RS09945 | -
3-dehydroquinate dehydratase, irreversible | 3-Dehydroquinate => 3-Dehydroshikimate + Water | cytoplasm | 4.2.1.10 | JCM14110_RS06760 | -
shikimate dehydrogenase | 3-Dehydroshikimate + proton + Nicotinamide adenine dinucleotide phosphate - reduced <=> Nicotinamide adenine dinucleotide phosphate + Shikimate | cytoplasm | 1.1.1.25 | JCM14110_RS00990 | -
Phenylalanine Transaminase | 2-Oxoglutarate + L-phenylalanine <=> L-glutamate + keto-phenylpyruvate | cytoplasm | 2.6.1.1, 2.6.1.42, 2.6.1.5, 2.6.1.57, 2.6.1.58, 2.6.1.9 | JCM14110_RS03205 and JCM14110_RS07325 | -
3-phosphoshikimate 1-carboxyvinyltransferase | Phosphoenolpyruvate + Shikimate 5-phosphate <=> 5-O-(1-Carboxyvinyl)-3-phosphoshikimate + hydrogenphosphate | cytoplasm | 2.5.1.19 | JCM14110_RS08260 | -